One subsystem of AGORA2 Salmonella enterica subsp enterica serovar Newport str SL254, a genome-scale metabolic model of Salmonella enterica subsp enterica serovar Newport str SL254, version 2.01: 22 reactions and 21 genes.

1. S-Adenosyl-L-methionine:zymosterol C-methyltransferase
   S-Adenosyl-L-methionine + zymosterol <-> S-Adenosyl-L-homocysteine + Fecosterol + H+  (cytosol)
   Genes: MB33_RS03760 or WP_000816247.1

2. S-Adenosyl-L-methionine: Cycloartenol Methyltransferase
   S-Adenosyl-L-methionine + Cycloartenol <-> 24-Methylenecycloartanol + S-Adenosyl-L-homocysteine + H+  (cytosol)
   Genes: MB33_RS03760 or WP_000816247.1

3. S-Adenosyl-L-methionine:cytochrome-c-L-lysine N6-methyltransferase
   Protein N6,N6-dimethyl-L-lysine + S-Adenosyl-L-methionine <-> Protein N6,N6,N6-trimethyl-L-lysine + S-Adenosyl-L-homocysteine  (cytosol)
   Genes: MB33_RS07040

4. S-Adenosyl-L-methionine:calmodulin-L-lysine N6-methyltransferase
   S-Adenosyl-L-methionine + Calmodulin L-lysine <-> S-Adenosyl-L-homocysteine + Calmodulin N6-methyl-L-lysine + H+  (cytosol)
   Genes: MB33_RS07040

5. S-adenosyl-L-methionine:16-methoxy-2,3-dihydro-3-hydroxytabersonine N-methyltransferase
   16-Methoxy-2,3-dihydro-3-hydroxytabersonine + S-Adenosyl-L-methionine <-> S-Adenosyl-L-homocysteine + Deacetoxyvindoline + H+  (cytosol)
   Genes: WP_000805487.1 or MB33_RS17215

6. S-Adenosyl-L-methionine:5,7,4-trihydroxyflavone 4-O-methyltransferase
   S-Adenosyl-L-methionine + Apigenin <-> Acacetin + S-Adenosyl-L-homocysteine + H+  (cytosol)
   Genes: MB33_RS11355 or WP_000098878.1

7. hydroxycinnamoyl-CoA:anthocyanidin 3,5-diglucoside 5-O-glucoside-6-O-hydroxycinnamoyltransferase
   Caffeoyl-CoA + Pelargonidin 3,5-di-beta-D-glucoside <-> CoA + H+ + Pelargonidin 3-glucoside 5-caffeoylglucoside  (cytosol)
   Genes: MB33_RS00210

8. hydroxycinnamoyl-CoA:anthocyanidin 3,5-diglucoside 5-O-glucoside-6-O-hydroxycinnamoyltransferase
   Caffeoyl-CoA + Delphinidin 3,5-diglucoside <-> CoA + Delphinidin 3-glucoside 5-caffoyl-glucoside + H+  (cytosol)
   Genes: MB33_RS00210

9. hydroxycinnamoyl-CoA:anthocyanidin 3,5-diglucoside 5-O-glucoside-6-O-hydroxycinnamoyltransferase
   4-coumaroyl-CoA(4-) + Pelargonidin 3,5-di-beta-D-glucoside <-> Pelargonidin 3-O-beta-D-glucoside 5-O-(6-coumaroyl-beta-D-glucoside) + CoA  (cytosol)
   Genes: MB33_RS00210

10. hydroxycinnamoyl-CoA:anthocyanidin 3,5-diglucoside 5-O-glucoside-6-O-hydroxycinnamoyltransferase
   4-coumaroyl-CoA(4-) + Delphinidin 3,5-diglucoside <-> Delphinidin 3-O-beta-D-glucoside 5-O-(6-coumaroyl-beta-D-glucoside) + CoA  (cytosol)
   Genes: MB33_RS00210

11. hydroxycinnamoyl-CoA:anthocyanidin 3,5-diglucoside 5-O-glucoside-6-O-hydroxycinnamoyltransferase
   Caffeoyl-CoA + Cyanin <-> Cyanidin 3-glucoside 5-caffeoylglucoside + CoA + H+  (cytosol)
   Genes: MB33_RS00210

12. hydroxycinnamoyl-CoA:anthocyanidin 3,5-diglucoside 5-O-glucoside-6-O-hydroxycinnamoyltransferase
   4-coumaroyl-CoA(4-) + Cyanin <-> Cyanidin 3-O-beta-D-glucoside 5-O-(6-coumaroyl-beta-D-glucoside) + CoA  (cytosol)
   Genes: MB33_RS00210

13. Kievitone-hydrate hydro-lyase
   Kievitone hydrate <-> H2O + Kievitone  (cytosol)
   Genes: MB33_RS09910

14. 4-Methylumbelliferyl-acetate acylhydrolase
   4-Methylumbelliferyl acetate + H2O <-> Acetate + H+ + Hymecromone  (cytosol)
   Genes: WP_000801778.1 or MB33_RS15635

15. Malonyl-CoA:anthranilate N-malonyltransferase
   anthranilate + Malonyl-CoA <-> CoA + N-Malonylanthranilate  (cytosol)
   Genes: WP_001186670.1 or MB33_RS17060

16. (R)-mandelate:NAD+ 2-oxidoreductase
   NAD+ + (R)-Mandelate <-> Benzoylformate + H+ + NADH  (cytosol)
   Genes: MB33_RS20960 or WP_001289141.1 or WP_000799940.1

17. RCH2NH2:oxygen oxidoreductase(deaminating)(flavin-containing)
   H2O + H+ + O2 + RCH2NH2 -> Aldehyde + Hydrogen peroxide + Ammonium  (cytosol)
   Genes: WP_001094307.1

18. quercetin:oxygen 2,3-oxidoreductase (decyclizing)
   O2 + Quercetin <-> 2-Protocatechoylphloroglucinolcarboxylate + carbon monoxide  (cytosol)
   Genes: WP_000809969.1 or WP_000639789.1

19. (R)-(+)-Citronellal:NAD+ Oxidoreductase
   H2O + NAD+ + (R)-(+)-Citronellal <-> Citronellate + 2 H+ + NADH  (cytosol)
   Genes: WP_001289141.1 or WP_000799940.1 or MB33_RS20960

20. (S)-(-)-Citronellal:NAD+ Oxidoreductase
   H2O + NAD+ + (S)-3,7-Dimethyloct-6-enal <-> Citronellate + 2 H+ + NADH  (cytosol)
   Genes: WP_000799940.1 or WP_001289141.1 or MB33_RS20960

21. violaxanthin-neoxanthin isomerase (epoxide-opening)
   Violaxanthin <-> Neoxanthin  (cytosol)
   Genes: MB33_RS18235 or MB33_RS14230

22. violaxanthin-neoxanthin isomerase (epoxide-opening)
   9-cis-Neoxanthin <-> 9-cis-Violaxanthin  (cytosol)
   Genes: MB33_RS14230 or MB33_RS18235

Genes: MB33_RS03760, WP_000816247.1, MB33_RS07040, MB33_RS00210, MB33_RS09910, WP_000801778.1, MB33_RS15635, WP_001186670.1, MB33_RS17060, WP_000805487.1, MB33_RS17215, MB33_RS20960, WP_001289141.1, WP_000799940.1, WP_001094307.1, WP_000809969.1, WP_000639789.1, MB33_RS11355, WP_000098878.1, MB33_RS18235, MB33_RS14230

Subsystem: Flavonoid, isoflavonoid, and polyphenol metabolism